AGORA2 Enterococcus faecalis TX1322: Peptide metabolism
Organism: Enterococcus faecalis TX1322
18 reactions and 3 genes.

- L-alanyl-L-aspartate + H2O <-> L-alanine + L-aspartate in the cytosol. Hydrolysis of L-alanyl-L-aspartate (EC 3.4.11.23), encoded by 525278.3.peg.1386 or 525278.3.peg.1817 or 525278.3.peg.901 or 525278.3.peg.901.
- L-alanyl-L-glutamine + H2O <-> L-alanine + L-glutamine in the cytosol. Hydrolysis of L-alanyl-L-glutamine (EC 3.4.11.23), encoded by 525278.3.peg.1386 or 525278.3.peg.1817 or 525278.3.peg.901 or 525278.3.peg.901.
- L-alanyl-L-glutamate + H2O <-> L-alanine + L-glutamate in the cytosol. Hydrolysis of L-alanyl-L-glutamate (EC 3.4.11.23), encoded by 525278.3.peg.1386 or 525278.3.peg.1817 or 525278.3.peg.901 or 525278.3.peg.901.
- L-alanylglycine + H2O <-> L-alanine + Glycine in the cytosol. Hydrolysis of L-alanylglycine (EC 3.4.11.23), encoded by 525278.3.peg.1386 or 525278.3.peg.1817 or 525278.3.peg.901 or 525278.3.peg.901.
- L-alanyl-L-histidine + H2O <-> L-alanine + L-histidine in the cytosol. Hydrolysis of L-alanyl-L-histidine (EC 3.4.11.23), encoded by 525278.3.peg.1386 or 525278.3.peg.1817 or 525278.3.peg.901 or 525278.3.peg.901.
- L-alanyl-L-leucine + H2O <-> L-alanine + L-leucine in the cytosol. Hydrolysis of L-alanyl-L-leucine (EC 3.4.11.23), encoded by 525278.3.peg.1386 or 525278.3.peg.1817 or 525278.3.peg.901 or 525278.3.peg.901.
- L-alanyl-L-threonine + H2O <-> L-alanine + L-threonine in the cytosol. Hydrolysis of L-alanyl-L-threonine (EC 3.4.11.23), encoded by 525278.3.peg.1386 or 525278.3.peg.1817 or 525278.3.peg.901 or 525278.3.peg.901.
- H2O + L-methionyl-L-alanine <-> L-alanine + L-methionine in the cytosol. Hydrolysis of L-methionyl-L-alanine (EC 3.4.11.23), encoded by 525278.3.peg.1386 or 525278.3.peg.1817 or 525278.3.peg.901 or 525278.3.peg.901.
- Glycyl-L-methionine + H2O <-> Glycine + L-methionine in the cytosol. Hydrolysis of Glycyl-L-methionine (EC 3.4.11.23), encoded by 525278.3.peg.1386 or 525278.3.peg.1817 or 525278.3.peg.901 or 525278.3.peg.901.
- Glycyl-L-asparagine + H2O <-> L-asparagine + Glycine in the cytosol. Hydrolysis of Glycyl-L-asparagine (EC 3.4.11.23), encoded by 525278.3.peg.1386 or 525278.3.peg.1817 or 525278.3.peg.901 or 525278.3.peg.901.
- Glycyl-L-aspartate + H2O <-> L-aspartate + Glycine in the cytosol. Hydrolysis of Glycyl-L-aspartate (EC 3.4.11.23), encoded by 525278.3.peg.1386 or 525278.3.peg.1817 or 525278.3.peg.901 or 525278.3.peg.901.
- Glycyl-L-glutamine + H2O <-> L-glutamine + Glycine in the cytosol. Hydrolysis of Glycyl-L-glutamine (EC 3.4.11.23), encoded by 525278.3.peg.1386 or 525278.3.peg.1817 or 525278.3.peg.901 or 525278.3.peg.901.
- Glycyl-L-glutamate + H2O <-> L-glutamate + Glycine in the cytosol. Hydrolysis of Glycyl-L-glutamate (EC 3.4.11.23), encoded by 525278.3.peg.1386 or 525278.3.peg.1817 or 525278.3.peg.901 or 525278.3.peg.901.
- Glycylleucine + H2O <-> Glycine + L-leucine in the cytosol. Hydrolysis of Glycylleucine (EC 3.4.11.2), encoded by 525278.3.peg.1386 or 525278.3.peg.1817 or 525278.3.peg.901 or 525278.3.peg.901.
- Glycylphenylalanine + H2O <-> Glycine + L-phenylalanine in the cytosol. Hydrolysis of Glycylphenylalanine (EC 3.4.11.2), encoded by 525278.3.peg.1386 or 525278.3.peg.1817 or 525278.3.peg.901 or 525278.3.peg.901.
- Glycylproline + H2O <-> Glycine + L-proline in the cytosol. Hydrolysis of Prolylglycine (EC 3.4.13.18), encoded by 525278.3.peg.1386 or 525278.3.peg.1817 or 525278.3.peg.901 or 525278.3.peg.901.
- Glycyl-L-tyrosine + H2O <-> Glycine + L-tyrosine in the cytosol. Hydrolysis of Glycyl-L-tyrosine (EC 3.4.11.23), encoded by 525278.3.peg.1386 or 525278.3.peg.1817 or 525278.3.peg.901 or 525278.3.peg.901.
- Gly-Cys + H2O -> L-cysteine + Glycine in the cytosol. Gly-Cys aminopeptidase, encoded by 525278.3.peg.1386 or 525278.3.peg.1817 or 525278.3.peg.901 or 525278.3.peg.901.

Genes: 525278.3.peg.1386, 525278.3.peg.1817, 525278.3.peg.901